Sterol Biosynthesis in an organism or community that the file does not name
Subsystem of NP_bin_42_pep (JianfengLiu1/Biohydrogen_GEMs_iMeta), a genome-scale metabolic model of an organism or community that the file does not name. It holds 4 reactions.
The model file names no subsystems; reactions are grouped by the subsystem or pathway that their identifiers have in BiGG, VMH, KEGG or MetaCyc, so a group may be only a fragment of its pathway.

- R Mevalonate + CoA + 2 NADP+ ⇌ Hydroxymethylglutaryl CoA + 2 H+ + 2 NADPH in the cytosol. Hydroxymethylglutaryl CoA reductase (EC 1.1.1.34), no gene assigned.
- ATP + R Mevalonate → R 5 Phosphomevalonate + ADP + H+ in the cytosol. Mevalonate kinase  atp (EC 2.7.1.36), no gene assigned. Rhea http://identifiers.org/rhea/17065,http://identifiers.org/rhea/17066,http://identifiers.org/rhea/17067,http://identifiers.org/rhea/17068.
- R 5 Phosphomevalonate + ATP → R 5 Diphosphomevalonate + ADP in the cytosol. Phosphomevalonate kinase (EC 2.7.4.2), no gene assigned. Rhea http://identifiers.org/rhea/16341,http://identifiers.org/rhea/16342,http://identifiers.org/rhea/16343,http://identifiers.org/rhea/16344.
- R 5 Diphosphomevalonate + ATP → ADP + CO2 + Isopentenyl diphosphate + Phosphate in the cytosol. Diphosphomevalonate decarboxylase (EC 4.1.1.33), no gene assigned. Rhea http://identifiers.org/rhea/23732,http://identifiers.org/rhea/23733,http://identifiers.org/rhea/23734,http://identifiers.org/rhea/23735.